A KEGG organism pathway
Organism: Novosphingobium sp. EMRT-2 (Prokaryotes > Bacteria > Alphaproteobacteria > Novosphingobium)
The steps and any description are KEGG's general ones. This genome's genes are matched to them by orthology.

Reactions:
UDP-N-acetyl-alpha-D-glucosamine => UDP-N-acetyl-3-(1-carboxyvinyl)-D-glucosamine. Phosphoenolpyruvate + UDP-N-acetyl-alpha-D-glucosamine <=> UDP-N-acetyl-3-(1-carboxyvinyl)-D-glucosamine + Orthophosphate (R00660, EC 2.5.1.7). Catalysed by UDP-N-acetylglucosamine 1-carboxyvinyltransferase: murA (FA702_08365).
UDP-N-acetyl-3-(1-carboxyvinyl)-D-glucosamine => UDP-N-acetylmuramate. UDP-N-acetylmuramate + NAD+ <=> UDP-N-acetyl-3-(1-carboxyvinyl)-D-glucosamine + NADH + H+ (R03191, EC 1.3.1.98). Catalysed by UDP-N-acetylmuramate dehydrogenase: murB (FA702_15110).
UDP-N-acetylmuramate => UDP-N-acetylmuramoyl-L-alanine. ATP + UDP-N-acetylmuramate + L-Alanine <=> ADP + Orthophosphate + UDP-N-acetylmuramoyl-L-alanine (R03193, EC 6.3.2.8). Catalysed by UDP-N-acetylmuramate--alanine ligase: FA702_00875, FA702_15105.
UDP-N-acetylmuramoyl-L-alanine => UDP-N-acetylmuramoyl-L-alanyl-D-glutamate. ATP + UDP-N-acetylmuramoyl-L-alanine + D-Glutamate <=> ADP + Orthophosphate + UDP-N-acetylmuramoyl-L-alanyl-D-glutamate (R02783, EC 6.3.2.9). Catalysed by UDP-N-acetylmuramoylalanine--D-glutamate ligase: murD (FA702_15090).
UDP-N-acetylmuramoyl-L-alanyl-gamma-D-glutamyl-L-lysine + D-Alanyl-D-alanine => UDPMurNAc(oyl-L-Ala-D-gamma-Glu-L-Lys-D-Ala-D-Ala). ATP + UDP-N-acetylmuramoyl-L-alanyl-gamma-D-glutamyl-L-lysine + D-Alanyl-D-alanine <=> ADP + Orthophosphate + UDPMurNAc(oyl-L-Ala-D-gamma-Glu-L-Lys-D-Ala-D-Ala) (R04573, EC 6.3.2.10). Catalysed by UDP-N-acetylmuramoyl-tripeptide--D-alanyl-D-alanine ligase: FA702_15080.
UDPMurNAc(oyl-L-Ala-D-gamma-Glu-L-Lys-D-Ala-D-Ala) + di-trans,poly-cis-Undecaprenyl phosphate => MurAc(oyl-L-Ala-D-gamma-Glu-L-Lys-D-Ala-D-Ala)-diphospho-undecaprenol. UDPMurNAc(oyl-L-Ala-D-gamma-Glu-L-Lys-D-Ala-D-Ala) + di-trans,poly-cis-Undecaprenyl phosphate <=> UMP + MurAc(oyl-L-Ala-D-gamma-Glu-L-Lys-D-Ala-D-Ala)-diphospho-undecaprenol (R05629, EC 2.7.8.13). Catalysed by phospho-N-acetylmuramoyl-pentapeptide-transferase: FA702_15085.
MurAc(oyl-L-Ala-D-gamma-Glu-L-Lys-D-Ala-D-Ala)-diphospho-undecaprenol => Undecaprenyl-diphospho-N-acetylmuramoyl-(N-acetylglucosamine)-L-alanyl-gamma-D-glutamyl-L-lysyl-D-alanyl-D-alanine. MurAc(oyl-L-Ala-D-gamma-Glu-L-Lys-D-Ala-D-Ala)-diphospho-undecaprenol + UDP-N-acetyl-alpha-D-glucosamine <=> Undecaprenyl-diphospho-N-acetylmuramoyl-(N-acetylglucosamine)-L-alanyl-gamma-D-glutamyl-L-lysyl-D-alanyl-D-alanine + UDP (R05662, EC 2.4.1.227). Catalysed by UDP-N-acetylglucosamine--N-acetylmuramyl-(pentapeptide) pyrophosphoryl-undecaprenol N-acetylglucosamine transferase: murG (FA702_15100).
UDP-N-acetylmuramoyl-L-alanyl-D-glutamate => UDP-N-acetylmuramoyl-L-alanyl-gamma-D-glutamyl-meso-2,6-diaminopimelate. ATP + UDP-N-acetylmuramoyl-L-alanyl-D-glutamate + meso-2,6-Diaminoheptanedioate <=> ADP + Orthophosphate + UDP-N-acetylmuramoyl-L-alanyl-gamma-D-glutamyl-meso-2,6-diaminopimelate (R02788, EC 6.3.2.13). Catalysed by UDP-N-acetylmuramoyl-L-alanyl-D-glutamate--2,6-diaminopimelate ligase: FA702_15075.
UDP-N-acetylmuramoyl-L-alanyl-gamma-D-glutamyl-meso-2,6-diaminopimelate + D-Alanyl-D-alanine => UDP-N-acetylmuramoyl-L-alanyl-D-glutamyl-6-carboxy-L-lysyl-D-alanyl-D-alanine. ATP + UDP-N-acetylmuramoyl-L-alanyl-gamma-D-glutamyl-meso-2,6-diaminopimelate + D-Alanyl-D-alanine <=> ADP + Orthophosphate + UDP-N-acetylmuramoyl-L-alanyl-D-glutamyl-6-carboxy-L-lysyl-D-alanyl-D-alanine (R04617, EC 6.3.2.10). Catalysed by UDP-N-acetylmuramoyl-tripeptide--D-alanyl-D-alanine ligase: FA702_15080.
UDP-N-acetylmuramoyl-L-alanyl-D-glutamyl-6-carboxy-L-lysyl-D-alanyl-D-alanine + di-trans,poly-cis-Undecaprenyl phosphate => Undecaprenyl-diphospho-N-acetylmuramoyl-L-alanyl-D-glutamyl-meso-2,6-diaminopimeloyl-D-alanyl-D-alanine. UDP-N-acetylmuramoyl-L-alanyl-D-glutamyl-6-carboxy-L-lysyl-D-alanyl-D-alanine + di-trans,poly-cis-Undecaprenyl phosphate <=> UMP + Undecaprenyl-diphospho-N-acetylmuramoyl-L-alanyl-D-glutamyl-meso-2,6-diaminopimeloyl-D-alanyl-D-alanine (R05630, EC 2.7.8.13). Catalysed by phospho-N-acetylmuramoyl-pentapeptide-transferase: FA702_15085.
Undecaprenyl-diphospho-N-acetylmuramoyl-L-alanyl-D-glutamyl-meso-2,6-diaminopimeloyl-D-alanyl-D-alanine => Undecaprenyl-diphospho-N-acetylmuramoyl-(N-acetylglucosamine)-L-alanyl-D-glutamyl-meso-2,6-diaminopimeloyl-D-alanyl-D-alanine. Undecaprenyl-diphospho-N-acetylmuramoyl-L-alanyl-D-glutamyl-meso-2,6-diaminopimeloyl-D-alanyl-D-alanine + UDP-N-acetyl-alpha-D-glucosamine <=> Undecaprenyl-diphospho-N-acetylmuramoyl-(N-acetylglucosamine)-L-alanyl-D-glutamyl-meso-2,6-diaminopimeloyl-D-alanyl-D-alanine + UDP (R05032, EC 2.4.1.227). Catalysed by UDP-N-acetylglucosamine--N-acetylmuramyl-(pentapeptide) pyrophosphoryl-undecaprenol N-acetylglucosamine transferase: murG.
UDP-N-acetyl-3-(1-carboxyvinyl)-D-glucosamine => UDP-N-acetylmuramate. UDP-N-acetylmuramate + NADP+ <=> UDP-N-acetyl-3-(1-carboxyvinyl)-D-glucosamine + NADPH + H+ (R03192, EC 1.3.1.98). Catalysed by UDP-N-acetylmuramate dehydrogenase: murB.
D-Alanine <=> D-Alanyl-D-alanine. ATP + 2 D-Alanine <=> ADP + Orthophosphate + D-Alanyl-D-alanine (R01150, EC 6.3.2.4). Catalysed by D-alanine-D-alanine ligase: FA702_15115.
trans,trans-Farnesyl diphosphate => di-trans,poly-cis-Undecaprenyl diphosphate. trans,trans-Farnesyl diphosphate + 8 Isopentenyl diphosphate <=> di-trans,poly-cis-Undecaprenyl diphosphate + 8 Diphosphate (R06447, EC 2.5.1.31). Catalysed by undecaprenyl diphosphate synthase: uppS (FA702_00185).
di-trans,poly-cis-Undecaprenyl diphosphate => di-trans,poly-cis-Undecaprenyl phosphate. di-trans,poly-cis-Undecaprenyl diphosphate + H2O <=> di-trans,poly-cis-Undecaprenyl phosphate + Orthophosphate (R05627, EC 3.6.1.27). Catalysed by undecaprenyl-diphosphatase: FA702_08600.

Other genes on the map:
mtgA (FA702_05700): monofunctional biosynthetic peptidoglycan transglycosylase [K03814; EC 2.4.99.28]
FA702_05275: penicillin-binding protein [K05366; EC 2.4.99.28, 3.4.16.4]
FA702_14065: PBP1A family penicillin-binding protein [K05366; EC 2.4.99.28, 3.4.16.4]
mrdA (FA702_17320): penicillin-binding protein 2 [K05515; EC 3.4.16.4]
FA702_15070: penicillin-binding protein 2 [K03587; EC 3.4.16.4]
FA702_02090: D-alanyl-D-alanine carboxypeptidase [K07258; EC 3.4.16.4]
dacB (FA702_16045): D-alanyl-D-alanine carboxypeptidase/D-alanyl-D-alanine-endopeptidase [K07259; EC 3.4.16.4, 3.4.21.-]

The pathway described above: Peptidoglycan biosynthesis - Novosphingobium sp. EMRT-2
KEGG pathway nor00550
Class: Metabolism > Glycan biosynthesis and metabolism
